A KEGG organism pathway
Organism: Ruania suaedae (Prokaryotes > Bacteria > Actinomycetota > Ruania)
Genes are placed on KEGG's reference pathway by orthology. The organism may not use every step.

Reaction sequence 1:
(1) Pyruvate => (S)-2-Acetolactate. (S)-2-Acetolactate + CO2 <=> 2 Pyruvate (R00226, EC 2.2.1.6). Catalysed by acetolactate synthase I/II/III large subunit: LQF12_11065; acetolactate synthase I/III small subunit: ilvN (LQF12_11060).
(2) (S)-2-Acetolactate <=> 3-Hydroxy-3-methyl-2-oxobutanoic acid (R05071, EC 1.1.1.86). Catalysed by ketol-acid reductoisomerase: ilvC (LQF12_11055).
(3) 3-Hydroxy-3-methyl-2-oxobutanoic acid => (R)-2,3-Dihydroxy-3-methylbutanoate. (R)-2,3-Dihydroxy-3-methylbutanoate + NADP+ <=> 3-Hydroxy-3-methyl-2-oxobutanoic acid + NADPH + H+ (R04440, EC 1.1.1.86). Catalysed by ketol-acid reductoisomerase: ilvC.
* Alternative to steps 2-3: (S)-2-Acetolactate => (R)-2,3-Dihydroxy-3-methylbutanoate. (R)-2,3-Dihydroxy-3-methylbutanoate + NADP+ <=> (S)-2-Acetolactate + NADPH + H+ (R04439, EC 1.1.1.86). Catalysed by ketol-acid reductoisomerase: ilvC.
(4) (R)-2,3-Dihydroxy-3-methylbutanoate => 3-Methyl-2-oxobutanoic acid. (R)-2,3-Dihydroxy-3-methylbutanoate <=> 3-Methyl-2-oxobutanoic acid + H2O (R04441, EC 4.2.1.9). Catalysed by dihydroxy-acid dehydratase: ilvD (LQF12_11085), ilvD (LQF12_11090).
(5) 3-Methyl-2-oxobutanoic acid <=> L-Valine. L-Valine + 2-Oxoglutarate <=> 3-Methyl-2-oxobutanoic acid + L-Glutamate (R01214, EC 2.6.1.42). Catalysed by branched-chain amino acid aminotransferase: LQF12_11025, LQF12_11030.
(6) New starting compound: 2-Oxobutanoate => (S)-2-Aceto-2-hydroxybutanoate. Pyruvate + 2-Oxobutanoate <=> (S)-2-Aceto-2-hydroxybutanoate + CO2 (R08648, EC 2.2.1.6). Catalysed by acetolactate synthase I/II/III large subunit: LQF12_11065; acetolactate synthase I/III small subunit: ilvN.
(7) (S)-2-Aceto-2-hydroxybutanoate <=> (R)-3-Hydroxy-3-methyl-2-oxopentanoate (R05069, EC 1.1.1.86). Catalysed by ketol-acid reductoisomerase: ilvC.
(8) (R)-3-Hydroxy-3-methyl-2-oxopentanoate => (R)-2,3-Dihydroxy-3-methylpentanoate. (R)-2,3-Dihydroxy-3-methylpentanoate + NADP+ <=> (R)-3-Hydroxy-3-methyl-2-oxopentanoate + NADPH + H+ (R05068, EC 1.1.1.86). Catalysed by ketol-acid reductoisomerase: ilvC.
(9) (R)-2,3-Dihydroxy-3-methylpentanoate => (S)-3-Methyl-2-oxopentanoic acid. (R)-2,3-Dihydroxy-3-methylpentanoate <=> (S)-3-Methyl-2-oxopentanoic acid + H2O (R05070, EC 4.2.1.9). Catalysed by dihydroxy-acid dehydratase: ilvD.
(10) (S)-3-Methyl-2-oxopentanoic acid <=> L-Isoleucine. L-Isoleucine + 2-Oxoglutarate <=> (S)-3-Methyl-2-oxopentanoic acid + L-Glutamate (R02199, EC 2.6.1.42). Catalysed by branched-chain amino acid aminotransferase: LQF12_11025, LQF12_11030.

Reaction sequence 2:
(1) L-Aspartate => 4-Phospho-L-aspartate. ATP + L-Aspartate <=> ADP + 4-Phospho-L-aspartate (R00480, EC 2.7.2.4). Catalysed by aspartate kinase: LQF12_01845.
(2) 4-Phospho-L-aspartate => L-Aspartate 4-semialdehyde. L-Aspartate 4-semialdehyde + Orthophosphate + NADP+ <=> 4-Phospho-L-aspartate + NADPH + H+ (R02291, EC 1.2.1.11). Catalysed by aspartate-semialdehyde dehydrogenase: LQF12_01850.
(3) L-Aspartate 4-semialdehyde => (2S,4S)-4-Hydroxy-2,3,4,5-tetrahydrodipicolinate. L-Aspartate 4-semialdehyde + Pyruvate <=> (2S,4S)-4-Hydroxy-2,3,4,5-tetrahydrodipicolinate + H2O (R10147, EC 4.3.3.7). Catalysed by 4-hydroxy-tetrahydrodipicolinate synthase: LQF12_00745, dapA (LQF12_06275), LQF12_15080, LQF12_15460.
(4) (2S,4S)-4-Hydroxy-2,3,4,5-tetrahydrodipicolinate => 2,3,4,5-Tetrahydrodipicolinate. 2,3,4,5-Tetrahydrodipicolinate + NAD+ + H2O <=> (2S,4S)-4-Hydroxy-2,3,4,5-tetrahydrodipicolinate + NADH + H+ (R04198, EC 1.17.1.8). Catalysed by 4-hydroxy-tetrahydrodipicolinate reductase: dapB (LQF12_06265). Alternatively: 2,3,4,5-Tetrahydrodipicolinate + NADP+ + H2O <=> (2S,4S)-4-Hydroxy-2,3,4,5-tetrahydrodipicolinate + NADPH + H+ (R04199, EC 1.17.1.8). Catalysed by 4-hydroxy-tetrahydrodipicolinate reductase: dapB.
(5) 2,3,4,5-Tetrahydrodipicolinate => N-Succinyl-2-L-amino-6-oxoheptanedioate. Succinyl-CoA + 2,3,4,5-Tetrahydrodipicolinate + H2O <=> CoA + N-Succinyl-2-L-amino-6-oxoheptanedioate (R04365, EC 2.3.1.117). Catalysed by 2,3,4,5-tetrahydropyridine-2,6-dicarboxylate N-succinyltransferase: dapD (LQF12_12285).
(6) N-Succinyl-2-L-amino-6-oxoheptanedioate => N-Succinyl-LL-2,6-diaminoheptanedioate. N-Succinyl-LL-2,6-diaminoheptanedioate + 2-Oxoglutarate <=> N-Succinyl-2-L-amino-6-oxoheptanedioate + L-Glutamate (R04475, EC 2.6.1.17). Catalysed by acetylornithine/N-succinyldiaminopimelate aminotransferase: LQF12_06800; N-succinyldiaminopimelate aminotransferase: LQF12_06595.
(7) N-Succinyl-LL-2,6-diaminoheptanedioate => LL-2,6-Diaminoheptanedioate. N-Succinyl-LL-2,6-diaminoheptanedioate + H2O <=> Succinate + LL-2,6-Diaminoheptanedioate (R02734, EC 3.5.1.18). Catalysed by succinyl-diaminopimelate desuccinylase: dapE (LQF12_04800).
(8) LL-2,6-Diaminoheptanedioate <=> meso-2,6-Diaminoheptanedioate (R02735, EC 5.1.1.7). Catalysed by diaminopimelate epimerase: dapF (LQF12_06385).
(9) meso-2,6-Diaminoheptanedioate => L-Lysine. meso-2,6-Diaminoheptanedioate <=> L-Lysine + CO2 (R00451, EC 4.1.1.20). Catalysed by diaminopimelate decarboxylase: LQF12_03270, lysA (LQF12_11570).

Reaction sequence 3 (genes listed for only part of it):
(1) L-Aspartate => 4-Phospho-L-aspartate. Reaction R00480 (LQF12_01845), as in step 1 of reaction sequence 2.
(2) 4-Phospho-L-aspartate => L-Aspartate 4-semialdehyde. Reaction R02291 (LQF12_01850), as in step 2 of reaction sequence 2.
(3) L-Aspartate 4-semialdehyde => L-Homoserine. L-Homoserine + NAD+ <=> L-Aspartate 4-semialdehyde + NADH + H+ (R01773, EC 1.1.1.3). Catalysed by homoserine dehydrogenase: LQF12_11565. Alternatively: L-Homoserine + NADP+ <=> L-Aspartate 4-semialdehyde + NADPH + H+ (R01775, EC 1.1.1.3). Catalysed by homoserine dehydrogenase: LQF12_11565.
(4) L-Homoserine => O-Succinyl-L-homoserine. Succinyl-CoA + L-Homoserine <=> CoA + O-Succinyl-L-homoserine (R01777, EC 2.3.1.46). Catalysed by homoserine O-acetyltransferase/O-succinyltransferase: LQF12_02455.
(5) O-Succinyl-L-homoserine => L-Cystathionine. O-Succinyl-L-homoserine + L-Cysteine <=> L-Cystathionine + Succinate (R03260, EC 2.5.1.48). Catalysed by cystathionine gamma-synthase: LQF12_10745.
(6) From the product of step 3: L-Homoserine => O-Phospho-L-homoserine. ATP + L-Homoserine <=> ADP + O-Phospho-L-homoserine (R01771, EC 2.7.1.39). Catalysed by homoserine kinase: thrB (LQF12_11555); homoserine kinase type II: LQF12_08090.
(7) O-Phospho-L-homoserine => L-Cystathionine. Reaction R13363. No gene is listed for this step.
(8) L-Cystathionine => L-Homocysteine. L-Cystathionine + H2O <=> L-Homocysteine + Ammonia + Pyruvate (R01286, EC 4.4.1.13). Catalysed by cysteine-S-conjugate beta-lyase: LQF12_11865.
(9) L-Homocysteine => L-Methionine. 5-Methyltetrahydrofolate + L-Homocysteine <=> Tetrahydrofolate + L-Methionine (R00946, EC 2.1.1.13). Catalysed by 5-methyltetrahydrofolate--homocysteine methyltransferase: metH (LQF12_07115). Alternatively: 5-Methyltetrahydropteroyltri-L-glutamate + L-Homocysteine <=> Tetrahydropteroyltri-L-glutamate + L-Methionine (R04405, EC 2.1.1.14). Catalysed by 5-methyltetrahydropteroyltriglutamate--homocysteine methyltransferase: metE (LQF12_01270).

Reaction sequence 4:
(1) 5-Phospho-alpha-D-ribose 1-diphosphate => 1-(5-Phospho-D-ribosyl)-ATP. 1-(5-Phospho-D-ribosyl)-ATP + Diphosphate <=> ATP + 5-Phospho-alpha-D-ribose 1-diphosphate (R01071, EC 2.4.2.17). Catalysed by ATP phosphoribosyltransferase: hisG (LQF12_08220).
(2) 1-(5-Phospho-D-ribosyl)-ATP => Phosphoribosyl-AMP. 1-(5-Phospho-D-ribosyl)-ATP + H2O <=> Phosphoribosyl-AMP + Diphosphate (R04035, EC 3.6.1.31). Catalysed by phosphoribosyl-ATP pyrophosphohydrolase: LQF12_08225.
(3) Phosphoribosyl-AMP => 5-(5-Phospho-D-ribosylaminoformimino)-1-(5-phosphoribosyl)-imidazole-4-carboxamide. Phosphoribosyl-AMP + H2O <=> 5-(5-Phospho-D-ribosylaminoformimino)-1-(5-phosphoribosyl)-imidazole-4-carboxamide (R04037, EC 3.5.4.19). Catalysed by phosphoribosyl-AMP cyclohydrolase: hisI (LQF12_07435).
(4) 5-(5-Phospho-D-ribosylaminoformimino)-1-(5-phosphoribosyl)-imidazole-4-carboxamide <=> N-(5'-Phospho-D-1'-ribulosylformimino)-5-amino-1-(5''-phospho-D-ribosyl)-4-imidazolecarboxamide (R04640, EC 5.3.1.16). Catalysed by phosphoribosyl isomerase A: priA (LQF12_06640).
(5) N-(5'-Phospho-D-1'-ribulosylformimino)-5-amino-1-(5''-phospho-D-ribosyl)-4-imidazolecarboxamide => D-erythro-1-(Imidazol-4-yl)glycerol 3-phosphate. N-(5'-Phospho-D-1'-ribulosylformimino)-5-amino-1-(5''-phospho-D-ribosyl)-4-imidazolecarboxamide + L-Glutamine <=> D-erythro-1-(Imidazol-4-yl)glycerol 3-phosphate + 1-(5'-Phosphoribosyl)-5-amino-4-imidazolecarboxamide + L-Glutamate (R04558, EC 4.3.2.10). Catalysed by imidazole glycerol-phosphate synthase subunit HisF: hisF (LQF12_07415); imidazole glycerol-phosphate synthase subunit HisH: hisH (LQF12_06635).
(6) D-erythro-1-(Imidazol-4-yl)glycerol 3-phosphate => 3-(Imidazol-4-yl)-2-oxopropyl phosphate. D-erythro-1-(Imidazol-4-yl)glycerol 3-phosphate <=> 3-(Imidazol-4-yl)-2-oxopropyl phosphate + H2O (R03457, EC 4.2.1.19). Catalysed by imidazoleglycerol-phosphate dehydratase: hisB (LQF12_06625).
(7) 3-(Imidazol-4-yl)-2-oxopropyl phosphate => L-Histidinol phosphate. L-Histidinol phosphate + 2-Oxoglutarate <=> 3-(Imidazol-4-yl)-2-oxopropyl phosphate + L-Glutamate (R03243, EC 2.6.1.9). Catalysed by histidinol-phosphate aminotransferase: LQF12_06620.
(8) L-Histidinol phosphate => L-Histidinol. L-Histidinol phosphate + H2O <=> L-Histidinol + Orthophosphate (R03013, EC 3.1.3.15). Catalysed by histidinol-phosphatase: hisN (LQF12_11685).
(9) L-Histidinol => L-Histidinal. L-Histidinol + NAD+ <=> L-Histidinal + NADH + H+ (R03012, EC 1.1.1.23). Catalysed by histidinol dehydrogenase: hisD (LQF12_06610).
(10) L-Histidinal => L-Histidine. L-Histidinal + H2O + NAD+ <=> L-Histidine + NADH + H+ (R01163, EC 1.1.1.23). Catalysed by histidinol dehydrogenase: hisD.

Reaction sequence 5:
(1) Glycerone phosphate <=> D-Glyceraldehyde 3-phosphate. D-Glyceraldehyde 3-phosphate <=> Glycerone phosphate (R01015, EC 5.3.1.1). Catalysed by triosephosphate isomerase (TIM): tpiA (LQF12_07675).
(2) D-Glyceraldehyde 3-phosphate <=> 3-Phospho-D-glyceroyl phosphate. D-Glyceraldehyde 3-phosphate + Orthophosphate + NAD+ <=> 3-Phospho-D-glyceroyl phosphate + NADH + H+ (R01061, EC 1.2.1.12). Catalysed by glyceraldehyde 3-phosphate dehydrogenase (phosphorylating): gap (LQF12_07665).
(3) 3-Phospho-D-glyceroyl phosphate <=> 3-Phospho-D-glycerate. ATP + 3-Phospho-D-glycerate <=> ADP + 3-Phospho-D-glyceroyl phosphate (R01512, EC 2.7.2.3). Catalysed by phosphoglycerate kinase: LQF12_07670.
(4) 3-Phospho-D-glycerate <=> 2-Phospho-D-glycerate. 2-Phospho-D-glycerate <=> 3-Phospho-D-glycerate (R01518, EC 5.4.2.11). Catalysed by 2,3-bisphosphoglycerate-dependent phosphoglycerate mutase: LQF12_02575.
(5) 2-Phospho-D-glycerate <=> Phosphoenolpyruvate. 2-Phospho-D-glycerate <=> Phosphoenolpyruvate + H2O (R00658, EC 4.2.1.11). Catalysed by enolase 1/2/3: eno (LQF12_04235).
(6) Phosphoenolpyruvate => Pyruvate. ATP + Pyruvate <=> ADP + Phosphoenolpyruvate (R00200, EC 2.7.1.40). Catalysed by pyruvate kinase: pyk (LQF12_07495).

Reaction sequence 6:
(1) L-Glutamate => N-Acetyl-L-glutamate. Acetyl-CoA + L-Glutamate <=> CoA + N-Acetyl-L-glutamate (R00259, EC 2.3.1.1). Catalysed by amino-acid N-acetyltransferase: LQF12_13645; glutamate N-acetyltransferase / amino-acid N-acetyltransferase: argJ (LQF12_06790).
(2) N-Acetyl-L-glutamate => N-Acetyl-L-glutamate 5-phosphate. ATP + N-Acetyl-L-glutamate <=> ADP + N-Acetyl-L-glutamate 5-phosphate (R02649, EC 2.7.2.8). Catalysed by acetylglutamate kinase: argB (LQF12_06795).
(3) N-Acetyl-L-glutamate 5-phosphate => N-Acetyl-L-glutamate 5-semialdehyde. N-Acetyl-L-glutamate 5-semialdehyde + Orthophosphate + NADP+ <=> N-Acetyl-L-glutamate 5-phosphate + NADPH + H+ (R03443, EC 1.2.1.38). Catalysed by N-acetyl-gamma-glutamyl-phosphate reductase: argC (LQF12_06785).
(4) N-Acetyl-L-glutamate 5-semialdehyde => N-Acetylornithine. N-Acetylornithine + 2-Oxoglutarate <=> N-Acetyl-L-glutamate 5-semialdehyde + L-Glutamate (R02283, EC 2.6.1.11). Catalysed by acetylornithine/N-succinyldiaminopimelate aminotransferase: LQF12_06800.
(5) N-Acetylornithine => L-Ornithine. N-Acetylornithine + L-Glutamate <=> L-Ornithine + N-Acetyl-L-glutamate (R02282, EC 2.3.1.35). Catalysed by glutamate N-acetyltransferase / amino-acid N-acetyltransferase: argJ.

Reaction sequence 7:
(1) D-Fructose 6-phosphate + D-Glyceraldehyde 3-phosphate <=> D-Erythrose 4-phosphate + D-Xylulose 5-phosphate (R01067, EC 2.2.1.1). Catalysed by transketolase: tkt (LQF12_07715).
(2) D-Erythrose 4-phosphate + D-Fructose 6-phosphate <=> Sedoheptulose 7-phosphate + D-Glyceraldehyde 3-phosphate. Sedoheptulose 7-phosphate + D-Glyceraldehyde 3-phosphate <=> D-Erythrose 4-phosphate + D-Fructose 6-phosphate (R08575, EC 2.2.1.2). Catalysed by transaldolase: tal (LQF12_07710).
(3) Sedoheptulose 7-phosphate + D-Glyceraldehyde 3-phosphate <=> D-Ribose 5-phosphate + D-Xylulose 5-phosphate (R01641, EC 2.2.1.1). Catalysed by transketolase: tkt.
(4) D-Xylulose 5-phosphate <=> D-Ribulose 5-phosphate. D-Ribulose 5-phosphate <=> D-Xylulose 5-phosphate (R01529, EC 5.1.3.1). Catalysed by ribulose-phosphate 3-epimerase: rpe (LQF12_08240).
(5) D-Ribulose 5-phosphate <=> D-Ribose 5-phosphate. D-Ribose 5-phosphate <=> D-Ribulose 5-phosphate (R01056, EC 5.3.1.6). Catalysed by ribose 5-phosphate isomerase B: LQF12_01440, LQF12_05645.

Reaction sequence 8:
(1) 3-Phospho-D-glycerate <=> 3-Phosphonooxypyruvate. 3-Phospho-D-glycerate + NAD+ <=> 3-Phosphonooxypyruvate + NADH + H+ (R01513, EC 1.1.1.95). Catalysed by D-3-phosphoglycerate dehydrogenase / 2-oxoglutarate reductase: serA (LQF12_06435).
(2) 3-Phosphonooxypyruvate <=> O-Phospho-L-serine. O-Phospho-L-serine + 2-Oxoglutarate <=> 3-Phosphonooxypyruvate + L-Glutamate (R04173, EC 2.6.1.52). Catalysed by phosphoserine aminotransferase: serC (LQF12_03160).
(3) O-Phospho-L-serine => L-Serine. O-Phospho-L-serine + H2O <=> L-Serine + Orthophosphate (R00582, EC 3.1.3.3). Catalysed by phosphoserine phosphatase: serB (LQF12_07025).

Reaction sequence 9:
(1) Oxaloacetate + Acetyl-CoA => Citrate. Citrate + CoA <=> Acetyl-CoA + H2O + Oxaloacetate (R00351, EC 2.3.3.1, 2.3.3.5). Catalysed by citrate synthase: LQF12_03165, LQF12_12300; 2-methylcitrate synthase: LQF12_01900.
(2) Citrate => Isocitrate. Citrate <=> cis-Aconitate + H2O (R01325, EC 4.2.1.3). Catalysed by aconitate hydratase A / 2-methylisocitrate dehydratase: acnA (LQF12_08680). Then: Isocitrate <=> cis-Aconitate + H2O (R01900, EC 4.2.1.3). Catalysed by aconitate hydratase A / 2-methylisocitrate dehydratase: acnA. Alternatively: Citrate <=> Isocitrate (R01324, EC 4.2.1.3). Catalysed by aconitate hydratase A / 2-methylisocitrate dehydratase: acnA.
(3) Isocitrate => 2-Oxoglutarate. Isocitrate + NADP+ <=> Oxalosuccinate + NADPH + H+ (R01899, EC 1.1.1.42). Catalysed by isocitrate dehydrogenase: LQF12_12365. Then: Oxalosuccinate <=> 2-Oxoglutarate + CO2 (R00268, EC 1.1.1.42). Catalysed by isocitrate dehydrogenase: LQF12_12365. Alternatively: Isocitrate + NADP+ <=> 2-Oxoglutarate + CO2 + NADPH + H+ (R00267, EC 1.1.1.42). Catalysed by isocitrate dehydrogenase: LQF12_12365.

Reaction sequence 10:
(1) L-Glutamate => L-Glutamyl 5-phosphate. ATP + L-Glutamate <=> ADP + L-Glutamyl 5-phosphate (R00239, EC 2.7.2.11). Catalysed by glutamate 5-kinase: proB (LQF12_10555).
(2) L-Glutamyl 5-phosphate => L-Glutamate 5-semialdehyde. L-Glutamate 5-semialdehyde + Orthophosphate + NADP+ <=> L-Glutamyl 5-phosphate + NADPH + H+ (R03313, EC 1.2.1.41). Catalysed by glutamate-5-semialdehyde dehydrogenase: LQF12_10510.
(3) L-Glutamate 5-semialdehyde => (S)-1-Pyrroline-5-carboxylate. L-Glutamate 5-semialdehyde <=> (S)-1-Pyrroline-5-carboxylate + H2O (R03314). Non-enzymatic.
(4) (S)-1-Pyrroline-5-carboxylate => L-Proline. L-Proline + NADP+ <=> (S)-1-Pyrroline-5-carboxylate + NADPH + H+ (R01251, EC 1.5.1.2). Catalysed by pyrroline-5-carboxylate reductase: proC (LQF12_13585).

Reaction sequence 11:
(1) Carbamoyl phosphate + L-Ornithine => L-Citrulline. Carbamoyl phosphate + L-Ornithine <=> Orthophosphate + L-Citrulline (R01398, EC 2.1.3.3). Catalysed by ornithine carbamoyltransferase: argF (LQF12_06805).
(2) L-Citrulline + L-Aspartate => N-(L-Arginino)succinate. ATP + L-Citrulline + L-Aspartate <=> AMP + Diphosphate + N-(L-Arginino)succinate (R01954, EC 6.3.4.5). Catalysed by argininosuccinate synthase: argG (LQF12_06815).
(3) N-(L-Arginino)succinate => L-Arginine + Fumarate. N-(L-Arginino)succinate <=> Fumarate + L-Arginine (R01086, EC 4.3.2.1). Catalysed by argininosuccinate lyase: argH (LQF12_06820).

Reaction sequence 12:
(1) L-Serine => O-Acetyl-L-serine. L-Serine + Acetyl-CoA <=> O-Acetyl-L-serine + CoA (R00586, EC 2.3.1.30). Catalysed by serine O-acetyltransferase: cysE (LQF12_05660).
(2) O-Acetyl-L-serine + Hydrogen sulfide => L-Cysteine. O-Acetyl-L-serine + Hydrogen sulfide <=> L-Cysteine + Acetate (R00897, EC 2.5.1.47). Catalysed by cysteine synthase: cysK (LQF12_05665), LQF12_13700.

Reaction sequence 13 (genes listed for only part of it):
(1) Phosphoenolpyruvate + D-Erythrose 4-phosphate => 2-Dehydro-3-deoxy-D-arabino-heptonate 7-phosphate. Phosphoenolpyruvate + D-Erythrose 4-phosphate + H2O <=> 2-Dehydro-3-deoxy-D-arabino-heptonate 7-phosphate + Orthophosphate (R01826, EC 2.5.1.54). Catalysed by 3-deoxy-7-phosphoheptulonate synthase: LQF12_01905, LQF12_08830.
(2) 2-Dehydro-3-deoxy-D-arabino-heptonate 7-phosphate => 3-Dehydroquinate. 2-Dehydro-3-deoxy-D-arabino-heptonate 7-phosphate <=> 3-Dehydroquinate + Orthophosphate (R03083, EC 4.2.3.4). Catalysed by 3-dehydroquinate synthase: aroB (LQF12_08360).
(3) 3-Dehydroquinate => 3-Dehydroshikimate. 3-Dehydroquinate <=> 3-Dehydroshikimate + H2O (R03084, EC 4.2.1.10). Catalysed by 3-dehydroquinate dehydratase II: LQF12_08355.
(4) 3-Dehydroshikimate => Shikimate. Reaction R02413. No gene is listed for this step.
(5) Shikimate => Shikimate 3-phosphate. ATP + Shikimate <=> ADP + Shikimate 3-phosphate (R02412, EC 2.7.1.71). Catalysed by shikimate kinase: LQF12_08365.
(6) Shikimate 3-phosphate => 5-O-(1-Carboxyvinyl)-3-phosphoshikimate. Phosphoenolpyruvate + Shikimate 3-phosphate <=> Orthophosphate + 5-O-(1-Carboxyvinyl)-3-phosphoshikimate (R03460, EC 2.5.1.19). Catalysed by 3-phosphoshikimate 1-carboxyvinyltransferase: LQF12_11650.
(7) 5-O-(1-Carboxyvinyl)-3-phosphoshikimate => Chorismate. 5-O-(1-Carboxyvinyl)-3-phosphoshikimate <=> Chorismate + Orthophosphate (R01714, EC 4.2.3.5). Catalysed by chorismate synthase: aroC (LQF12_08370).

Reaction sequence 14:
(1) Chorismate => Anthranilate. Chorismate + Ammonia <=> Anthranilate + Pyruvate + H2O (R00985, EC 4.1.3.27). Catalysed by anthranilate synthase component I: LQF12_07440. Alternatively: Chorismate + L-Glutamine <=> Anthranilate + Pyruvate + L-Glutamate (R00986, EC 4.1.3.27). Catalysed by anthranilate synthase component I: LQF12_07440.
(2) Anthranilate => N-(5-Phospho-D-ribosyl)anthranilate. N-(5-Phospho-D-ribosyl)anthranilate + Diphosphate <=> Anthranilate + 5-Phospho-alpha-D-ribose 1-diphosphate (R01073, EC 2.4.2.18). Catalysed by anthranilate phosphoribosyltransferase: trpD (LQF12_08860).
(3) N-(5-Phospho-D-ribosyl)anthranilate <=> 1-(2-Carboxyphenylamino)-1-deoxy-D-ribulose 5-phosphate (R03509, EC 5.3.1.24). Catalysed by phosphoribosyl isomerase A: priA.
(4) 1-(2-Carboxyphenylamino)-1-deoxy-D-ribulose 5-phosphate => Indoleglycerol phosphate. 1-(2-Carboxyphenylamino)-1-deoxy-D-ribulose 5-phosphate <=> Indoleglycerol phosphate + CO2 + H2O (R03508, EC 4.1.1.48). Catalysed by indole-3-glycerol phosphate synthase: trpC (LQF12_07465).
(5) Indoleglycerol phosphate => L-Tryptophan. L-Serine + Indoleglycerol phosphate <=> L-Tryptophan + D-Glyceraldehyde 3-phosphate + H2O (R02722, EC 4.2.1.20). Catalysed by tryptophan synthase alpha chain: trpA (LQF12_07475); tryptophan synthase beta chain: trpB (LQF12_07470).

Reaction sequence 15:
(1) Chorismate <=> Prephenate (R01715, EC 5.4.99.5). Catalysed by chorismate mutase: LQF12_05730.
(2) Prephenate => Phenylpyruvate. Prephenate <=> Phenylpyruvate + H2O + CO2 (R01373, EC 4.2.1.51). Catalysed by prephenate dehydratase: LQF12_05980.
(3) Phenylpyruvate => L-Phenylalanine. L-Phenylalanine + 2-Oxoglutarate <=> Phenylpyruvate + L-Glutamate (R00694, EC 2.6.1.9). Catalysed by histidinol-phosphate aminotransferase: LQF12_06620.

Reaction sequence 16:
(1) Chorismate => Prephenate. Reaction R01715 (LQF12_05730), as in step 1 of reaction sequence 15.
(2) Prephenate => 3-(4-Hydroxyphenyl)pyruvate. Prephenate + NAD+ <=> 3-(4-Hydroxyphenyl)pyruvate + CO2 + NADH + H+ (R01728, EC 1.3.1.12). Catalysed by prephenate dehydrogenase: LQF12_07765.
(3) 3-(4-Hydroxyphenyl)pyruvate => L-Tyrosine. L-Tyrosine + 2-Oxoglutarate <=> 3-(4-Hydroxyphenyl)pyruvate + L-Glutamate (R00734, EC 2.6.1.9). Catalysed by histidinol-phosphate aminotransferase: LQF12_06620.

Reaction sequence 17 (genes listed for only part of it):
(1) Pyruvate => (R)-2-Methylmalate. Reaction R07399. No gene is listed for this step.
(2) (R)-2-Methylmalate => 2-Methylmaleate. (R)-2-Methylmalate <=> 2-Methylmaleate + H2O (R03896, EC 4.2.1.35). Catalysed by 3-isopropylmalate/(R)-2-methylmalate dehydratase large subunit: leuC (LQF12_10775); 3-isopropylmalate/(R)-2-methylmalate dehydratase small subunit: leuD (LQF12_10770).
(3) 2-Methylmaleate => D-erythro-3-Methylmalate. 2-Methylmaleate + H2O <=> D-erythro-3-Methylmalate (R03898, EC 4.2.1.35). Catalysed by 3-isopropylmalate/(R)-2-methylmalate dehydratase large subunit: leuC; 3-isopropylmalate/(R)-2-methylmalate dehydratase small subunit: leuD.
(4) D-erythro-3-Methylmalate => 2-Oxobutanoate. 2-Oxobutanoate + CO2 + NADH + H+ <=> D-erythro-3-Methylmalate + NAD+ (R00994, EC 1.1.1.85). Catalysed by 3-isopropylmalate dehydrogenase: LQF12_11035.

Reaction sequence 18 (genes listed for only part of it):
(1) D-Ribulose 5-phosphate + Formaldehyde <=> D-arabino-Hex-3-ulose 6-phosphate. Reaction R05338. No gene is listed for this step.
(2) D-arabino-Hex-3-ulose 6-phosphate <=> D-Fructose 6-phosphate. Reaction R05339. No gene is listed for this step.
(3) D-Fructose 6-phosphate <=> D-Fructose 1,6-bisphosphate. ATP + D-Fructose 6-phosphate <=> ADP + D-Fructose 1,6-bisphosphate (R00756, EC 2.7.1.11). Catalysed by ATP-dependent phosphofructokinase / diphosphate-dependent phosphofructokinase: LQF12_09280.
(4) D-Fructose 1,6-bisphosphate <=> D-Glyceraldehyde 3-phosphate. D-Fructose 1,6-bisphosphate <=> Glycerone phosphate + D-Glyceraldehyde 3-phosphate (R01068, EC 4.1.2.13). Catalysed by fructose-bisphosphate aldolase, class II: LQF12_07110, LQF12_09830, LQF12_10290, fbaA (LQF12_14520).

Further reactions:
* L-Threonine => 2-Oxobutanoate. L-Threonine <=> 2-Oxobutanoate + Ammonia (R00996, EC 4.3.1.19). Catalysed by threonine dehydratase: ilvA (LQF12_04775).
* L-Methionine => S-Adenosyl-L-methionine. Orthophosphate + Diphosphate + S-Adenosyl-L-methionine <=> ATP + L-Methionine + H2O (R00177, EC 2.5.1.6). Catalysed by S-adenosylmethionine synthetase: metK (LQF12_08270).
* O-Phospho-L-homoserine => L-Threonine. O-Phospho-L-homoserine + H2O <=> L-Threonine + Orthophosphate (R01466, EC 4.2.3.1). Catalysed by threonine synthase: thrC (LQF12_11560).
* L-Arogenate => L-Phenylalanine. L-Arogenate <=> L-Phenylalanine + H2O + CO2 (R00691, EC 4.2.1.51). Catalysed by prephenate dehydratase: LQF12_05980.
* D-Ribose 5-phosphate => 5-Phospho-alpha-D-ribose 1-diphosphate. ATP + D-Ribose 5-phosphate <=> AMP + 5-Phospho-alpha-D-ribose 1-diphosphate (R01049, EC 2.7.6.1). Catalysed by ribose-phosphate pyrophosphokinase: LQF12_04145, LQF12_08655.
* L-Aspartate 4-semialdehyde => L-2,4-Diaminobutanoate. L-Glutamate + L-Aspartate 4-semialdehyde <=> 2-Oxoglutarate + L-2,4-Diaminobutanoate (R06977, EC 2.6.1.76). Catalysed by diaminobutyrate-2-oxoglutarate transaminase: ectB (LQF12_05565).
* 3-Methyl-2-oxobutanoic acid => alpha-Isopropylmalate. alpha-Isopropylmalate + CoA <=> Acetyl-CoA + 3-Methyl-2-oxobutanoic acid + H2O (R01213, EC 2.3.3.13). Catalysed by 2-isopropylmalate synthase: leuA (LQF12_09370), cimA (LQF12_11015).
* alpha-Isopropylmalate => (2R,3S)-3-Isopropylmalate. (2R,3S)-3-Isopropylmalate <=> alpha-Isopropylmalate (R10170, EC 4.2.1.33). Catalysed by 3-isopropylmalate/(R)-2-methylmalate dehydratase large subunit: leuC; 3-isopropylmalate/(R)-2-methylmalate dehydratase small subunit: leuD.
* (2R,3S)-3-Isopropylmalate => 4-Methyl-2-oxopentanoate. (2R,3S)-3-Isopropylmalate + NAD+ <=> 4-Methyl-2-oxopentanoate + CO2 + NADH + H+ (R10052, EC 1.1.1.85). Catalysed by 3-isopropylmalate dehydrogenase: LQF12_11035.
* L-Aspartate => L-Asparagine. ATP + L-Aspartate + L-Glutamine + H2O <=> AMP + Diphosphate + L-Asparagine + L-Glutamate (R00578, EC 6.3.5.4). Catalysed by asparagine synthase (glutamine-hydrolysing): asnB (LQF12_12880), asnB (LQF12_12965).
* L-Glutamate => L-Glutamine. ATP + L-Glutamate + Ammonia <=> ADP + Orthophosphate + L-Glutamine (R00253, EC 6.3.1.2). Catalysed by glutamine synthetase: glnA (LQF12_08995), glnA (LQF12_09025).
* L-Glutamine => L-Glutamate. 2 L-Glutamate + NADP+ <=> L-Glutamine + 2-Oxoglutarate + NADPH + H+ (R00114, EC 1.4.1.13). Catalysed by glutamate synthase (NADPH) large chain: gltB (LQF12_07485); glutamate synthase (NADPH) small chain: LQF12_07490.
* L-Threonine <=> Glycine. L-Threonine <=> Glycine + Acetaldehyde (R00751, EC 4.1.2.48). Catalysed by threonine aldolase: LQF12_14015.
* Glycine <=> L-Serine. 5,10-Methylenetetrahydrofolate + Glycine + H2O <=> Tetrahydrofolate + L-Serine (R00945, EC 2.1.2.1). Catalysed by glycine hydroxymethyltransferase: LQF12_04570.
* L-Serine => Pyruvate. L-Serine <=> Pyruvate + Ammonia (R00220, EC 4.3.1.17, 4.3.1.19). Catalysed by L-serine dehydratase: LQF12_01000; threonine dehydratase: ilvA.
* (S)-1-Pyrroline-5-carboxylate => L-Proline. L-Proline + NAD+ <=> (S)-1-Pyrroline-5-carboxylate + NADH + H+ (R01248, EC 1.5.1.2). Catalysed by pyrroline-5-carboxylate reductase: proC.
* O-Phospho-L-serine => L-Cysteine. O-Phospho-L-serine + Hydrogen sulfide <=> L-Cysteine + Orthophosphate (R07274, EC 2.5.1.47). Catalysed by cysteine synthase: cysK, LQF12_13700.
* L-Histidinol => L-Histidine. L-Histidinol + 2 NAD+ + H2O <=> L-Histidine + 2 NADH + 2 H+ (R01158, EC 1.1.1.23). Catalysed by histidinol dehydrogenase: hisD.
* L-Leucine <=> 4-Methyl-2-oxopentanoate. L-Leucine + 2-Oxoglutarate <=> 4-Methyl-2-oxopentanoate + L-Glutamate (R01090, EC 2.6.1.42). Catalysed by branched-chain amino acid aminotransferase: LQF12_11025, LQF12_11030.

The pathway described above: Biosynthesis of amino acids - Ruania suaedae
KEGG pathway rsua01230
Class: Pathway map

Modules complete in this genome:
* Valine/isoleucine biosynthesis, pyruvate => valine / 2-oxobutanoate => isoleucine (M00019)
* Serine biosynthesis, glycerate-3P => serine (M00020)
* Cysteine biosynthesis, serine => cysteine (M00021)
* Histidine biosynthesis, PRPP => histidine (M00026)
* Ornithine biosynthesis, glutamate => ornithine (M00028)
* Ectoine biosynthesis, aspartate => ectoine (M00033)
* Citrate cycle, first carbon oxidation, oxaloacetate => 2-oxoglutarate (M00010)
* Glycolysis, core module involving three-carbon compounds (M00002)
* PRPP biosynthesis, ribose-5P => PRPP (M00005)
* Pentose phosphate pathway, non-oxidative phase, fructose-6P => ribose-5P (M00007)
* Proline biosynthesis, glutamate => proline (M00015)
* Lysine biosynthesis, succinyl-DAP pathway, aspartate => lysine (M00016)
* Methionine biosynthesis, aspartate => homoserine => methionine (M00017)
* Threonine biosynthesis, aspartate => homoserine => threonine (M00018)
* Isoleucine biosynthesis, threonine => 2-oxobutanoate => isoleucine (M00570)
* Leucine biosynthesis, 2-oxoisovalerate => 2-oxoisocaproate (M00432)
* Arginine biosynthesis, ornithine => arginine (M00844)
